AGORA 1.03 Clostridium methylpentosum R2, DSM 5476: CoA synthesis
Organism: Clostridium methylpentosum R2, DSM 5476
10 reactions and 9 genes.

- apoprotein + CoA → acyl carrier protein + H+ + adenosine 3,5-bismonophosphate(4-) in the cytosol. acyl-carrier protein synthase (EC 2.7.8.7), encoded by 537013.3.peg.94.
- 3-methyl-2-oxobutanoate + H2O + 5,10-Methylenetetrahydrofolate → 2-Dehydropantoate + 5,6,7,8-Tetrahydrofolate in the cytosol. 3-methyl-2-oxobutanoate hydroxymethyltransferase (EC 2.1.2.11), encoded by 537013.3.peg.1086.
- 2-Dehydropantoate + H+ + NADPH ⇌ NADP+ + (R)-Pantoate in the cytosol. 2 dehydropantoate 2 reductase, encoded by 537013.3.peg.1526.
- beta-alanine + ATP + (R)-Pantoate → AMP + H+ + (R)-Pantothenate + Diphosphate in the cytosol. pantothenate synthase (EC 6.3.2.1), encoded by 537013.3.peg.1085.
- ATP + (R)-Pantothenate → D-4-Phosphopantothenate + ADP + H+ in the cytosol. Pantothenate Kinase (EC 2.7.1.33), encoded by 537013.3.peg.2551 or 537013.3.peg.946.
- D-4-Phosphopantothenate + ATP + L-cysteine → N-((R)-4-Phosphopantothenoyl)-L-cysteine + AMP + H+ + Diphosphate in the cytosol. Phosphopantothenate-Cysteine Ligase (EC 6.3.2, 6.3.2.5), encoded by 537013.3.peg.1659.
- N-((R)-4-Phosphopantothenoyl)-L-cysteine + H+ → CO2 + Pantetheine 4-phosphate in the cytosol. Phosphopantothenoylcysteine Decarboxylase (EC 4.1.1.36), encoded by 537013.3.peg.1659.
- ATP + H+ + Pantetheine 4-phosphate → Dephospho-CoA + Diphosphate in the cytosol. Phosphopantetheine Adenylyltransferase (Ec 2.7.7.3), encoded by 537013.3.peg.245.
- ATP + Dephospho-CoA → ADP + CoA + H+ in the cytosol. Dephospho Coenzyme A Kinase (EC 2.7.1.24), encoded by 537013.3.peg.2165.
- D-4-Phosphopantothenate + CTP + L-cysteine → N-((R)-4-Phosphopantothenoyl)-L-cysteine + CMP + H+ + Diphosphate in the cytosol. (R)-4-Phosphopantothenate:L-Cysteine Ligase Ec:6.3.2.5, encoded by 537013.3.peg.1659.

Genes: 537013.3.peg.94, 537013.3.peg.2165, 537013.3.peg.1526, 537013.3.peg.1086, 537013.3.peg.1085, 537013.3.peg.2551, 537013.3.peg.946, 537013.3.peg.1659, 537013.3.peg.245